TCA Cycle in Staphylococcus aureus subsp. aureus N315
Subsystem of Staphylococcus aureus subsp. aureus N315 SEED model (ModelSEED/ProjectNotebooks), a genome-scale metabolic model of Staphylococcus aureus subsp. aureus N315. It holds 14 reactions and 15 genes.

- L-Malate ⇌ H2O + Fumarate in the cytosol. (S)-Malate hydro-lyase (EC 4.2.1.2), encoded by peg.1720.
- ATP + CoA + Succinate ⇌ ADP + Phosphate + Succinyl-CoA in the cytosol. Succinate:CoA ligase (ADP-forming) (EC 6.2.1.5), encoded by peg.1123 and peg.1124.
- CO2 + H+ + Succinyl-CoA + Reducedferredoxin ⇌ CoA + 2-Oxoglutarate + Oxidizedferredoxin in the cytosol. 2-oxoglutarate synthase (rev) (EC 1.2.7.3), encoded by peg.1167 and peg.1168.
- 2-Oxoglutarate + TPP + H+ → CO2 + 3-Carboxy-1-hydroxypropyl-ThPP in the cytosol. 2-Oxoglutarate:Thiamin diphosphate 2-oxidoreductase(decarboxylating (EC 1.2.4.2), encoded by peg.1288.
- Lipoamide + 3-Carboxy-1-hydroxypropyl-ThPP ⇌ TPP + S-Succinyldihydrolipoamide in the cytosol. 3-Carboxy-1-hydroxypropyl-ThPP:lipoamde (EC 1.2.4.2), encoded by peg.1288.
- Succinyl-CoA + Dihydrolipoamide ⇌ CoA + S-Succinyldihydrolipoamide in the cytosol. succinyl-CoA:enzyme N6-(dihydrolipoyl)lysine S-succinyltransferase (EC 2.3.1.61), encoded by peg.1287.
- NAD + Dihydrolipoamide ⇌ NADH + H+ + Lipoamide in the cytosol. Dihydrolipoamide:NAD+ oxidoreductase (EC 1.8.1.4), encoded by (peg.1394) or (peg.2677) or (peg.976).
- FAD + L-Malate ⇌ Oxaloacetate + FADH2 in the cytosol. (S)-Malate:(acceptor) oxidoreductase (EC 1.1.99.16), encoded by (peg.2240) or (peg.2487).
- H2O + Acetyl-CoA + Oxaloacetate → CoA + H+ + Citrate in the cytosol. Citrate oxaloacetate-lyase ((pro-3S)-CH2COO- -> acetyl-CoA) (EC 2.3.3.1), encoded by peg.1568.
- Citrate ⇌ Isocitrate in the cytosol. citrate hydro-lyase (EC 4.2.1.3), encoded by peg.1225.
- NADP + Isocitrate ⇌ NADPH + H+ + Oxalosuccinate in the cytosol. Isocitrate:NADP+ oxidoreductase (decarboxylating) (EC 1.1.1.42), encoded by peg.1567.
- H+ + Oxalosuccinate → CO2 + 2-Oxoglutarate in the cytosol. Oxalosuccinate:NADP+ oxidoreductase (decarboxylating) (EC 1.1.1.42), encoded by peg.1567.
- Isocitrate ⇌ H2O + cis-Aconitate in the cytosol. isocitrate hydro-lyase (EC 4.2.1.3), encoded by peg.1225.
- Citrate ⇌ H2O + cis-Aconitate in the cytosol. citrate hydro-lyase (EC 4.2.1.3), encoded by peg.1225.

Genes: peg.1567, peg.1225, peg.1720, peg.1568, peg.1123, peg.1124, peg.1167, peg.1168, peg.1394, peg.2677, peg.976, peg.2240, peg.2487, peg.1287, peg.1288